iEcHS_1320 (pascalaldo/bigg_models_data): Threonine and Lysine Metabolism
Organism: an organism or community that the file does not name
19 reactions and 19 genes.

reaction | equation | compartment | EC | gene rule | PMID
aspartate kinase | ATP + L-Aspartate ⇌ ADP + 4-Phospho-L-aspartate | cytosol | 2.7.2.4 | EcHS_A0003 or EcHS_A4174 or EcHS_A4263 | -
aspartate-semialdehyde dehydrogenase | L-Aspartate 4-semialdehyde + Phosphate + NADP+ ⇌ NADPH + 4-Phospho-L-aspartate + H+ | cytosol | 1.2.1.11 | EcHS_A3633 | -
L-allo-threonine dehydrogenase | L-Allo-threonine + NADP+ ⇌ NADPH + L-2-Amino-3-oxobutanoate + H+ | cytosol | 1.1.1.381 | EcHS_A1629 | -
L-2-amino-3-oxobutanoate decarboxylation (spontaneous) | L-2-Amino-3-oxobutanoate + H+ → CO2 + Aminoacetone | cytosol | 1.1.1.381 | none (spontaneous) | -
aminopropanol dehydrogenase reversible | NADH + Aminoacetone + H+ ⇌ 1-Aminopropan-2-ol + NAD+ | cytosol | 1.1.1.75, 2.3.1.37 | EcHS_A4180 | -
homoserine dehydrogenase (NADPH) | L-Homoserine + NADP+ ⇌ NADPH + L-Aspartate 4-semialdehyde + H+ | cytosol | 1.1.1.3 | EcHS_A4174 or EcHS_A0003 | -
dihydrodipicolinate synthase | Pyruvate + L-Aspartate 4-semialdehyde → 2 H2O + 2,3-Dihydrodipicolinate + H+ | cytosol | - | EcHS_A2610 | -
dihydrodipicolinate reductase (NADPH) | NADPH + 2,3-Dihydrodipicolinate + H+ → NADP+ + 2,3,4,5-Tetrahydrodipicolinate | cytosol | 1.3.1.26 | EcHS_A0033 | -
tetrahydrodipicolinate succinylase | H2O + Succinyl-CoA + 2,3,4,5-Tetrahydrodipicolinate → N-Succinyl-2-L-amino-6-oxoheptanedioate + CoA | cytosol | 2.3.1.117 | EcHS_A0168 | -
succinyldiaminopimelate transaminase | 2-Oxoglutarate + N-Succinyl-LL-2,6-diaminoheptanedioate ⇌ L-Glutamate + N-Succinyl-2-L-amino-6-oxoheptanedioate | cytosol | 2.6.1.17 | EcHS_A3556 | -
homoserine kinase | ATP + L-Homoserine → ADP + O-Phospho-L-homoserine + H+ | cytosol | 2.7.1.39 | EcHS_A0004 | -
threonine synthase | H2O + O-Phospho-L-homoserine → Phosphate + L-Threonine | cytosol | 4.2.3.1 | EcHS_A0005 | -
Threonine aldolase | L-Threonine → Glycine + Acetaldehyde | cytosol | - | EcHS_A2704 or EcHS_A0974 | -
phospho-L-threonine phosphatase (periplasmic) | L-Threonine O-3-phosphate + H2O → L-Threonine + Phosphate | periplasm | 3.1.3 | aphA | -
succinyl-diaminopimelate desuccinylase | H2O + N-Succinyl-LL-2,6-diaminoheptanedioate → Succinate + LL-2,6-Diaminoheptanedioate | cytosol | 3.5.1.18 | EcHS_A2602 | -
diaminopimelate epimerase | LL-2,6-Diaminoheptanedioate ⇌ meso-2,6-Diaminoheptanedioate | cytosol | 5.1.1.7 | EcHS_A4034 | -
diaminopimelate decarboxylase | meso-2,6-Diaminoheptanedioate + H+ → CO2 + L-Lysine | cytosol | 4.1.1.20 | EcHS_A2985 | -
lysine decarboxylase | L-Lysine + H+ → CO2 + 1,5-Diaminopentane | cytosol | 4.1.1.18 | EcHS_A0188 | -
L-allo-Threonine Aldolase | L-Allo-threonine → Glycine + Acetaldehyde | cytosol | - | EcHS_A2704 or EcHS_A0974 | -

Genes: EcHS_A4180, EcHS_A3633, EcHS_A0003, EcHS_A4174, EcHS_A4263, EcHS_A1629, EcHS_A2985, EcHS_A4034, EcHS_A0033, EcHS_A2610, EcHS_A0004, EcHS_A0188, aphA, EcHS_A2602, EcHS_A3556, EcHS_A0168, EcHS_A2704, EcHS_A0974, EcHS_A0005